Gut microbiome atlas model msp_0464: Porphyrin and chlorophyll metabolism
Organism: [Eubacterium] ramulus 2 (metagenomic species pangenome msp_0464)
43 reactions.
The model file names no subsystems; reactions are grouped by the subsystem or pathway that their identifiers have in BiGG, VMH, KEGG or MetaCyc, so a group may be only a fragment of its pathway.

reaction | equation | compartment | EC | gene rule | PMID
5-Aminolevulinate hydro-lyase(adding 5-aminolevulinate and | 2 5-Aminolevulinate -> 2 H2O + H+ + Porphobilinogen | cytosol | 4.2.1.24 | - | -
Porphobilinogen ammonia-lyase (polymerizing) | H2O + 4 Porphobilinogen -> 4 NH3 + Hydroxymethylbilane | cytosol | 2.5.1.61, 4.3.1.8 | - | -
Hydroxymethylbilane hydro-lyase(cyclizing) | Hydroxymethylbilane <-> H2O + UroporphyrinogenIII | cytosol | 4.2.1.75 | - | -
S-Adenosyl-L-methionine:uroporphyrin-III C-methyltransferase | 2 S-Adenosyl-L-methionine + UroporphyrinogenIII <-> 2 S-Adenosyl-homocysteine + 2 H+ + Precorrin 2 | cytosol | 2.1.1.107 | - | -
S-Adenosyl-L-methionine:precorrin-4 C20-methyltransferase | S-Adenosyl-L-methionine + H+ + Precorrin 2 <-> S-Adenosyl-homocysteine + Precorrin 3A | cytosol | 2.1.1.130 | - | -
S-Adenosyl-L-methionine:1-precorrin-6Y C5,15-methyltransferase | 2 S-Adenosyl-L-methionine + Precorrin 6B <-> CO2 + 2 S-Adenosyl-homocysteine + 2 H+ + Precorrin 8 | cytosol | 2.1.1.132 | - | -
S-Adenosyl-L-methionine:precorrin-3B C17-methyltransferase | S-Adenosyl-L-methionine + Precorrin 3B <-> S-Adenosyl-homocysteine + 2 H+ + Precorrin 4 | cytosol | 2.1.1.131 | - | -
S-adenosyl-L-methionine:precorrin-4 C11 methyltransferase | S-Adenosyl-L-methionine + Precorrin 4 <-> S-Adenosyl-homocysteine + H+ + Precorrin 5 | cytosol | 2.1.1.133 | - | -
precorrin-3B C17-methyltransferase | S-Adenosyl-L-methionine + Cobalt-precorrin 3 <-> S-Adenosyl-homocysteine + H+ + Cobalt-precorrin 4 | cytosol | 2.1.1.131 | - | -
cobalt-precorrin-4 methyltransferase | S-Adenosyl-L-methionine + Cobalt-precorrin 4 <-> S-Adenosyl-homocysteine + Cobalt-precorrin 5 | cytosol | 2.1.1.133 | - | -
rxn07587 | S-Adenosyl-homocysteine + H+ + Cobalt-precorrin 6 -> S-Adenosyl-L-methionine + Cobalt-precorrin 5B | cytosol | 2.1.1.195 | - | -
coproporphyrinogen-III:S-adenosyl-L-methionine | 2 S-Adenosyl-L-methionine + CoproporphyrinogenIII <-> 2 CO2 + 2 L-Methionine + ProtoporphyrinogenIX + 2 5'-Deoxyadenosine | cytosol | 1.3.99.22 | - | -
S-adenosyl-L-methionine:cobalt-factor-II C20-methyltransferase | S-Adenosyl-L-methionine + Cobalt-precorrin 2 <-> S-Adenosyl-homocysteine + Cobalt-factor III | cytosol | 2.1.1.151 | - | -
rxn07588 | S-Adenosyl-homocysteine + H+ + Cobalt-precorrin 7 -> S-Adenosyl-L-methionine + Cobalt-precorrin 6B | cytosol | 2.1.1.-, 2.1.1.132 | - | -
precorrin-6A reductase | NADPH + H+ + Cobalt-precorrin 6 <-> NADP + Cobalt-precorrin 6B | cytosol | 1.3.1.54 | - | -
rxn07586 | H+ + Acetaldehyde + Cobalt-precorrin 5B -> H2O + Cobalt-precorrin 5 | cytosol | 3.7.1.12 | - | -
Precorrin 8X 11,12-methylmutase | H+ + Precorrin 8 <-> Hydrogenobyrinate | cytosol | 5.4.1.2 | - | -
rxn06887 | 2 H2O + 2 ATP + 2 L-Glutamine + Hydrogenobyrinate <-> 2 ADP + 2 Phosphate + 2 L-Glutamate + 2 H+ + Hydrogenobyrinate diamide | cytosol | 6.3.5.9 | - | -
adenosylcobyric acid synthase (glutamine-hydrolysing) | 4 H2O + 4 ATP + 4 L-Glutamine + Adenosyl cobyrinate diamide <-> 4 ADP + 4 Phosphate + 4 L-Glutamate + 4 H+ + Adenosylcobyric acid | cytosol | 6.3.5.10 | - | -
L-Glutamate:tRNA(Glu) ligase (AMP-forming) | ATP + L-Glutamate + H+ + tRNA-Glu -> PPi + AMP + L-Glutamyl-tRNA-Glu | cytosol | 6.1.1.17, 6.1.1.24 | - | -
L-glutamate-semialdehyde: NADP+ | NADPH + H+ + L-Glutamyl-tRNA-Glu <-> NADP + L-Glutamate1-semialdehyde + tRNA-Glu | cytosol | 1.2.1.70 | - | -
(S)-4-Amino-5-oxopentanoate 4,5-aminomutase | 5-Aminolevulinate <-> L-Glutamate1-semialdehyde | cytosol | 5.4.3.8 | - | -
rxn06979 | 2 H2O + 2 ATP + 2 L-Glutamine + Cobyrinate <-> 2 ADP + 2 Phosphate + 2 L-Glutamate + 2 H+ + Cob(II)yrinate diamide | cytosol | 6.3.1.- | - | -
adenosylcobyric acid:(R)-1-aminopropan-2-yl phosphate ligase | ATP + (R)-1-Aminopropan-2-yl phosphate + Adenosylcobyric acid <-> ADP + Phosphate + 2 H+ + Adenosyl cobinamide phosphate | cytosol | 6.3.1.10 | - | -
Adenosyl cobinamide kinase | ADP + H+ + Adenosyl cobinamide phosphate -> ATP + Adenosyl cobinamide | cytosol | 2.7.1.156 | - | -
ATP:cobinamide Cobeta-adenosyltransferase | Triphosphate + Adenosyl cobinamide -> ATP + Cobinamide | cytosol | 2.5.1.17 | - | -
adenosylcobyric acid:(R)-1-aminopropan-2-ol ligase (ADP-forming) | ADP + Phosphate + H+ + Adenosyl cobinamide -> ATP + 1-Aminopropan-2-ol + Adenosylcobyric acid | cytosol | 6.3.1.10 | - | -
Adenosyl cobinamide phosphate guanyltransferase | GTP + H+ + Adenosyl cobinamide phosphate <-> PPi + Adenosylcobinamide-GDP | cytosol | 2.7.7.62 | - | -
Adenosylcobalamin 5'-phosphate synthase | alpha-Ribazole + Adenosylcobinamide-GDP <-> GMP + Calomide | cytosol | 2.7.8.26 | - | -
cob(I)alamin adenosyltransferase | ATP + Cbl <-> Calomide + Triphosphate | cytosol | 2.5.1.17 | - | -
ATP:cob(I)yrinic acid-a,c-diamide Cobeta-adenosyltransferase | Triphosphate + Adenosyl cobyrinate diamide -> ATP + Cob(I)yrinate diamide | cytosol | 2.5.1.17 | - | -
rxn04413 | GDP + H+ + Adenosyl cobinamide phosphate -> GTP + Adenosyl cobinamide | cytosol | 2.7.1.156 | - | -
Uroporphyrinogen-III carboxy-lyase | 4 H+ + UroporphyrinogenIII <-> 4 CO2 + CoproporphyrinogenIII | cytosol | 4.1.1.37 | - | -
S-Adenosyl-L-methionine:uroporphyrin-III C-methyltransferase | 2 H+ + Siroheme -> Sirohydrochlorin + Fe2+ | cytosol | 4.99.1.4 | - | -
S-Adenosyl-L-methionine:uroporphyrin-III C-methyltransferase | NADH + H+ + Sirohydrochlorin -> NAD + Precorrin 2 | cytosol | 1.3.1.76, 2.1.1.107 | - | -
Protoporphyrin ferro-lyase | Protoporphyrin + Fe2+ -> Heme + 2 H+ | cytosol | 4.99.1.1 | - | -
Nicotinate-nucleotide:dimethylbenzimidazole | Nicotinate ribonucleotide + Dimethylbenzimidazole <-> H+ + Niacin + alpha-Ribazole 5'-phosphate | cytosol | 2.4.2.21 | - | -
alpha-ribazole 5-phosphate phosphatase | H2O + alpha-Ribazole 5'-phosphate -> Phosphate + H+ + alpha-Ribazole | cytosol | 3.1.3.73 | - | -
Uroporphyrinogen I carboxy-lyase | 4 H+ + UroporphyrinogenI <-> 4 CO2 + CoproporphyrinogenI | cytosol | 4.1.1.37 | - | -
precorrin-6Y:NADP+ oxidoreductase | NADP + Precorrin 6B <-> NADPH + H+ + Precorrin 6A | cytosol | 1.3.1.54 | - | -
sirohydrochlorin cobalt-lyase | Cobalt-precorrin 2 -> 2 H+ + Co2+ + Sirohydrochlorin | cytosol | 4.99.1.3 | - | -
precorrin-8X methylmutase | Cobalt-precorrin 8 <-> Cobyrinate | cytosol | 5.4.1.2 | - | -
L-threonine-O-3-phosphate carboxy-lyase | H+ + L-Threonine phosphate -> CO2 + (R)-1-Aminopropan-2-yl phosphate | cytosol | 4.1.1.81 | - | -